SGB_010 (petemeng/metagenomics-best-practices): adenosine ribonucleotides de novo biosynthesis
Organism: an organism or community that the file does not name
5 reactions and 4 genes.

- H+ + ATP + AMP ⇌ 2 ADP in the cytosol. ATP:AMP phosphotransferase (EC 2.7.4.3), encoded by SGB_010__k141_2947_2 or SGB_010__k141_7626_174.
- GTP + L-Aspartate + IMP → Phosphate + 2 H+ + GDP + Adenylosuccinate in the cytosol. IMP:L-aspartate ligase (GDP-forming) (EC 6.3.4.4), encoded by SGB_010__k141_7626_263.
- Adenylosuccinate ⇌ AMP + Fumarate in the cytosol. N6-(1,2-dicarboxyethyl)AMP AMP-lyase (fumarate-forming) (EC 4.3.2.2), encoded by SGB_010__k141_30050_1.
- SAICAR ⇌ H+ + Fumarate + AICAR in the cytosol. 1-(5'-Phosphoribosyl)-5-amino-4-(N-succinocarboxamide)-imidazole AMP-lyase (EC 4.3.2.2), encoded by SGB_010__k141_30050_1.
- H+ + ATP + dAMP ⇌ ADP + dADP in the cytosol. ATP:dAMP phosphotransferase (EC 2.7.4.3), encoded by SGB_010__k141_2947_2 or SGB_010__k141_7626_174.